Oxford Tomato Core Model (nadinetoepfer/mmon-gcm): sulfate reduction II (assimilatory)
Organism: an organism or community that the file does not name
3 reactions.

1. SULFATE-ADENYLYLTRANS-RXN:Sulfate adenylyltransferase, EC 2.7.7.4
   Sulfate + 0.9 ATP + 0.1 aATP + 0.45 H+ => APS + 0.45 bPPI + 0.55 PPi  (plastid)

2. 1.8.4.9-RXN:Adenylyl-sulfate reductase (glutathione)
   APS + 2 GSH => 0.09 OXIDIZED-GLUTATHIONE + 1.92 H+ + 0.17 aSO3 + 0.83 Sulfite + 0.91 OXIDIZED-GLUTATHIONE + AMP  (plastid)

3. SULFITE-REDUCTASE-FERREDOXIN-RXN:Sulfite reductase (ferredoxin), EC 1.8.7.1
   0.17 aSO3 + 0.83 Sulfite + 6.83 H+ + 6 Reduced_ferredoxins => 6 Oxidized_ferredoxins + H2S + 3 H2O  (plastid)